Propanoate metabolism in Staphylococcus epidermidis
Subsystem of 1282.4634 (emmamglass/PATHGENN), a genome-scale metabolic model of Staphylococcus epidermidis. It holds 6 reactions and 5 genes.
The model file names no subsystems; reactions are grouped by the subsystem or pathway that their identifiers have in BiGG, VMH, KEGG or MetaCyc, so a group may be only a fragment of its pathway.
The model names genes by KEGG entries, such as ser:SERP1275. These are probably homologs, not this organism's own genes.

reaction | equation | compartment | EC | gene rule | PMID
ATP:propanoate phosphotransferase | Propionate + ATP <=> Propionyl phosphate + ADP | cytosol | 2.7.2.1, 2.7.2.15 | ser:SERP1275 | -
PTAALT-RXN | Phosphate + Propionyl-CoA <=> CoA + Propionyl phosphate | cytosol | 2.3.1.-, 2.3.1.222, 2.3.1.8 | sep:SE0359 | -
2-Hydroxybutyrate:NAD+ oxidoreductase | 2-Hydroxybutyrate + NAD <=> NADH + H+ + 2-Oxobutyrate | cytosol | 1.1.1.27 | ser:SERP2156 | -
2-Oxobutanoate formate lyase | CoA + 2-Oxobutyrate <=> Formate + Propionyl-CoA | cytosol | 2.3.1.-, 2.3.1.54 | sepp:SEB_00140 | -
Propionyladenylate:Coa Propionyltransferase | CoA + Propionyladenylate <=> AMP + H+ + Propionyl-CoA | cytosol | 6.2.1.1, 6.2.1.17 | sep:SE2161 | -
ATP:propanoate adenyltransferase | ATP + Propionate => Propionyladenylate + PPi | cytosol | 6.2.1.1, 6.2.1.17 | sep:SE2161 | -

Genes: ser:SERP1275, ser:SERP2156, sep:SE2161, sepp:SEB_00140, sep:SE0359